378_genome (pavan-kumar-s/community_modelling): 3-chlorotoluene degradation II
Organism: an organism or community that the file does not name
6 reactions and 2 genes.

1. 4-hydroxybenzaldehyde:NAD+ oxidoreductase (rxn00957_c0), EC 1.2.1.28
   H2O + NAD + p-Hydroxybenzaldehyde <-> 2 H+ + NADH + 4-Hydroxybenzoate  (cytosol)
   Genes: NODE_1_2214912_2216345

2. Benzaldehyde:NAD+ oxidoreductase (rxn01032_c0), EC 1.2.1.29
   H2O + NAD + Benzaldehyde <-> 2 H+ + NADH + Benzoate  (cytosol)
   Genes: NODE_1_2214897_2216339

3. p-Methylbenzaldehyde:NADP+ oxidoreductase (rxn03601_c0), EC 1.2.1.28
   H2O + NADP + p-Tolualdehyde <-> 2 H+ + NADPH + Toluate  (cytosol)

4. rxn03934 (rxn03934_c0), EC 1.2.1.28
   H2O + NADP + o-Tolualdehyde <-> 2 H+ + NADPH + o-Toluate  (cytosol)

5. rxn03935 (rxn03935_c0), EC 1.2.1.28
   H2O + NADP + m-Tolualdehyde <-> 2 H+ + NADPH + m-toluate  (cytosol)

6. 3-hydroxybenzaldehyde:NAD+ oxidoreductase (rxn07482_c0), EC 1.2.1.28
   H2O + NAD + 3-Hydroxybenzaldehyde <-> 2 H+ + NADH + 3-Hydroxybenzoate  (cytosol)
   Genes: NODE_1_2214912_2216345

Genes: NODE_1_2214912_2216345, NODE_1_2214897_2216339